One subsystem of model_synecho (BioSystemsUM/biomeneco), a genome-scale metabolic model of an organism or community that the file does not name: 10 reactions and 9 genes.

- NAD+ + (S)-Lactaldehyde <-> Methylglyoxal + NADH + H+ in the cytoplasmic. (S)-Lactaldehyde + NAD+ <=> Methylglyoxal + NADH + H+ (EC 1.1.1.6), encoded by WP_010872960.1.
- (2S,3R)-3-Hydroxybutane-1,2,3-tricarboxylate + H+ <-> (Z)-But-2-ene-1,2,3-tricarboxylate + H2O in the cytoplasmic. (2S,3R)-3-Hydroxybutane-1,2,3-tricarboxylate <=> (Z)-But-2-ene-1,2,3-tricarboxylate + H2O (EC 4.2.1.99), encoded by WP_010874171.1.
- Diphosphate + Propionyladenylate -> Propanoate + ATP + H+ in the cytoplasmic. Diphosphate + Propionyladenylate => ATP + Propanoate (EC 6.2.1.1, 6.2.1.17), encoded by WP_010873726.1.
- Propanoate + ATP + H+ <-> ADP + Propanoyl phosphate in the cytoplasmic. ATP + Propanoate <=> ADP + Propanoyl phosphate (EC 2.7.2.15, 2.7.2.1), encoded by WP_010871817.1.
- Propanoyl-CoA + Orthophosphate <-> Propanoyl phosphate + CoA + H+ in the cytoplasmic. Propanoyl-CoA + Orthophosphate <=> Propanoyl phosphate + CoA (EC 2.3.1.8, 2.3.1.222), encoded by WP_010872337.1.
- Glycerone phosphate -> Methylglyoxal + Orthophosphate in the cytoplasmic. Glycerone phosphate => Methylglyoxal + Orthophosphate (EC 4.2.3.3), encoded by WP_010874019.1.
- ATP + HCO3- + Acetyl-CoA -> ADP + Orthophosphate + Malonyl-CoA + H+ in the cytoplasmic. ATP + Acetyl-CoA + HCO3- => ADP + Orthophosphate + Malonyl-CoA (EC 6.4.1.2), encoded by WP_010873525.1.
- CoA + Propionyladenylate <-> Propanoyl-CoA + AMP + H+ in the cytoplasmic. Propionyladenylate + CoA <=> AMP + Propanoyl-CoA (EC 6.2.1.1, 6.2.1.17), encoded by WP_010873726.1.
- Succinate + CoA + ATP <-> Succinyl-CoA + ADP + Orthophosphate in the cytoplasmic. ATP + Succinate + CoA <=> ADP + Orthophosphate + Succinyl-CoA (EC 6.2.1.5), encoded by WP_010871573.1 or WP_010873000.1.
- Propane-1,2-diol + NAD+ <-> Hydroxyacetone + NADH + H+ in the cytoplasmic. Propane-1,2-diol + NAD+ <=> Hydroxyacetone + NADH + H+ (EC 1.1.1.6), encoded by WP_010872960.1.

Genes: WP_010872960.1, WP_010874171.1, WP_010873726.1, WP_010874019.1, WP_010873525.1, WP_010872337.1, WP_010871573.1, WP_010873000.1, WP_010871817.1

Subsystem: Propanoate metabolism